Terpenoid backbone biosynthesis - Rhizobium sp. N731
KEGG pathway rhx00900
Organism: Rhizobium sp. N731 (Prokaryotes > Bacteria > Alphaproteobacteria > Rhizobium)
Derived from the reference map by orthology, which does not show that the pathway is active here.
Class: Metabolism > Metabolism of terpenoids and polyketides

## C5 isoprenoid biosynthesis, non-mevalonate pathway (module M00096, complete in this genome)
(1) D-Glyceraldehyde 3-phosphate + Pyruvate <=> 1-Deoxy-D-xylulose 5-phosphate. Pyruvate + D-Glyceraldehyde 3-phosphate <=> 1-Deoxy-D-xylulose 5-phosphate + CO2 (R05636, EC 2.2.1.7). Catalysed by 1-deoxy-D-xylulose-5-phosphate synthase: dxs (AMK02_CH00955).
(2) 1-Deoxy-D-xylulose 5-phosphate => 2-C-Methyl-D-erythritol 4-phosphate. 2-C-Methyl-D-erythritol 4-phosphate + NADP+ <=> 1-Deoxy-D-xylulose 5-phosphate + NADPH + H+ (R05688, EC 1.1.1.267). Catalysed by 1-deoxy-D-xylulose-5-phosphate reductoisomerase: dxr (AMK02_CH03963).
(3) 2-C-Methyl-D-erythritol 4-phosphate => 4-(Cytidine 5'-diphospho)-2-C-methyl-D-erythritol. 2-C-Methyl-D-erythritol 4-phosphate + CTP <=> 4-(Cytidine 5'-diphospho)-2-C-methyl-D-erythritol + Diphosphate (R05633, EC 2.7.7.60). Catalysed by 2-C-methyl-D-erythritol 4-phosphate cytidylyltransferase / 2-C-methyl-D-erythritol 2,4-cyclodiphosphate synthase: ispDF (AMK02_CH02016).
(4) 4-(Cytidine 5'-diphospho)-2-C-methyl-D-erythritol => 2-Phospho-4-(cytidine 5'-diphospho)-2-C-methyl-D-erythritol. 4-(Cytidine 5'-diphospho)-2-C-methyl-D-erythritol + ATP <=> 2-Phospho-4-(cytidine 5'-diphospho)-2-C-methyl-D-erythritol + ADP (R05634, EC 2.7.1.148). Catalysed by 4-diphosphocytidyl-2-C-methyl-D-erythritol kinase: ispE (AMK02_CH00912).
(5) 2-Phospho-4-(cytidine 5'-diphospho)-2-C-methyl-D-erythritol => 2-C-Methyl-D-erythritol 2,4-cyclodiphosphate. 2-Phospho-4-(cytidine 5'-diphospho)-2-C-methyl-D-erythritol <=> 2-C-Methyl-D-erythritol 2,4-cyclodiphosphate + CMP (R05637, EC 4.6.1.12). Catalysed by 2-C-methyl-D-erythritol 4-phosphate cytidylyltransferase / 2-C-methyl-D-erythritol 2,4-cyclodiphosphate synthase: ispDF.
(6) 2-C-Methyl-D-erythritol 2,4-cyclodiphosphate => 1-Hydroxy-2-methyl-2-butenyl 4-diphosphate. 2-C-Methyl-D-erythritol 2,4-cyclodiphosphate + 2 Reduced ferredoxin <=> 1-Hydroxy-2-methyl-2-butenyl 4-diphosphate + H2O + 2 Oxidized ferredoxin (R08689, EC 1.17.7.1). Catalysed by (E)-4-hydroxy-3-methylbut-2-enyl-diphosphate synthase: ispG (AMK02_CH04135). Alternatively: 1-Hydroxy-2-methyl-2-butenyl 4-diphosphate + H2O + Oxidized flavodoxin <=> 2-C-Methyl-D-erythritol 2,4-cyclodiphosphate + Reduced flavodoxin (R10859, EC 1.17.7.3). Catalysed by (E)-4-hydroxy-3-methylbut-2-enyl-diphosphate synthase: ispG.
(7) 1-Hydroxy-2-methyl-2-butenyl 4-diphosphate => Isopentenyl diphosphate. 1-Hydroxy-2-methyl-2-butenyl 4-diphosphate + 2 Reduced ferredoxin + 2 H+ <=> Isopentenyl diphosphate + 2 Oxidized ferredoxin + H2O (R05884, EC 1.17.7.4). Catalysed by 4-hydroxy-3-methylbut-2-en-1-yl diphosphate reductase: ispH (AMK02_CH01005).
(8) Isopentenyl diphosphate <=> Dimethylallyl diphosphate (R01123, EC 5.3.3.2). Catalysed by isopentenyl-diphosphate Delta-isomerase: fni (AMK02_PC00293).

## C10-C20 isoprenoid biosynthesis, bacteria (module M00364, complete in this genome)
(1) Dimethylallyl diphosphate + Isopentenyl diphosphate => Geranyl diphosphate. Dimethylallyl diphosphate + Isopentenyl diphosphate <=> Diphosphate + Geranyl diphosphate (R01658, EC 2.5.1.1). Catalysed by farnesyl diphosphate synthase: AMK02_CH04137; geranylgeranyl diphosphate synthase, type II: ctrE (AMK02_PC00292).
(2) Geranyl diphosphate + Isopentenyl diphosphate => trans,trans-Farnesyl diphosphate. Geranyl diphosphate + Isopentenyl diphosphate <=> Diphosphate + trans,trans-Farnesyl diphosphate (R02003, EC 2.5.1.10). Catalysed by farnesyl diphosphate synthase: AMK02_CH04137; geranylgeranyl diphosphate synthase, type II: ctrE.
(3) trans,trans-Farnesyl diphosphate + Isopentenyl diphosphate => Geranylgeranyl diphosphate. trans,trans-Farnesyl diphosphate + Isopentenyl diphosphate <=> Diphosphate + Geranylgeranyl diphosphate (R02061, EC 2.5.1.29). Catalysed by geranylgeranyl diphosphate synthase, type II: ctrE.

## Further reactions
  Acetyl-CoA <=> Acetoacetyl-CoA. 2 Acetyl-CoA <=> CoA + Acetoacetyl-CoA (R00238, EC 2.3.1.9). Catalysed by acetyl-CoA C-acetyltransferase: fadA (AMK02_CH00592), phbA (AMK02_CH04144), AMK02_PB00085, vraB (AMK02_PD00015).
  1-Hydroxy-2-methyl-2-butenyl 4-diphosphate => Dimethylallyl diphosphate. Dimethylallyl diphosphate + 2 Oxidized ferredoxin + H2O <=> 1-Hydroxy-2-methyl-2-butenyl 4-diphosphate + 2 Reduced ferredoxin + 2 H+ (R08210, EC 1.17.7.4). Catalysed by 4-hydroxy-3-methylbut-2-en-1-yl diphosphate reductase: ispH.
  trans,trans-Farnesyl diphosphate => di-trans,poly-cis-Undecaprenyl diphosphate. trans,trans-Farnesyl diphosphate + 8 Isopentenyl diphosphate <=> di-trans,poly-cis-Undecaprenyl diphosphate + 8 Diphosphate (R06447, EC 2.5.1.31). Catalysed by undecaprenyl diphosphate synthase: uppS (AMK02_CH01987).
  trans,trans-Farnesyl diphosphate => all-trans-Octaprenyl diphosphate. trans,trans-Farnesyl diphosphate + 5 Isopentenyl diphosphate <=> all-trans-Octaprenyl diphosphate + 5 Diphosphate (R09248, EC 2.5.1.90). Catalysed by octaprenyl-diphosphate synthase: ispB (AMK02_CH00914).

## Modules complete in this genome
  C10-C20 isoprenoid biosynthesis, bacteria (M00364)
  C5 isoprenoid biosynthesis, non-mevalonate pathway (M00096)
